Path2Models BMID000000142428: genome-scale metabolic model of Acinetobacter baumannii (strain TCDC-AB0715)
Generated automatically from KEGG and MetaCyc with the SuBliMinaL Toolbox for the Path2Models project (PMID 24180668). The file also holds 1058 placeholder transport steps without genes, one for each metabolite, which are not listed.

The model has 1032 reactions, 2058 metabolites and 659 genes. Metabolites by compartment: intracellular 1013, extracellular 1012, biomass 33.
The model assigns no subsystems; reactions are grouped by the KEGG pathway of their KEGG reaction, so a group may be only a fragment of its pathway. Arrows are two-way because the pipeline did not curate directions.

Subsystems (reactions, genes):
- Purine metabolism: 83, 65
- Fatty acid biosynthesis: 43, 20
- Arginine and proline metabolism: 41, 35
- Pyrimidine metabolism: 41, 36
- Pyruvate metabolism: 36, 48
- Fatty acid degradation: 32, 20
- Cysteine and methionine metabolism: 32, 25
- Glycolysis / Gluconeogenesis: 31, 36
- Alanine, aspartate and glutamate metabolism: 31, 28
- Glycine, serine and threonine metabolism: 29, 36
- Phenylalanine, tyrosine and tryptophan biosynthesis: 28, 23
- Folate biosynthesis: 27, 19
- Carbon fixation pathways in prokaryotes: 26, 58
- Citrate cycle (TCA cycle): 25, 30
- One carbon pool by folate: 25, 15
- Glycerophospholipid metabolism: 25, 17
- Valine, leucine and isoleucine biosynthesis: 24, 17
- Methane metabolism: 23, 34
- Valine, leucine and isoleucine degradation: 23, 32
- Aminoacyl-tRNA biosynthesis: 23, 26
- Porphyrin and chlorophyll metabolism: 23, 17
- Amino sugar and nucleotide sugar metabolism: 22, 18
- Glyoxylate and dicarboxylate metabolism: 22, 32
- Butanoate metabolism: 22, 39
- Ubiquinone and other terpenoid-quinone biosynthesis: 22, 13
- Phenylalanine metabolism: 22, 26
- Pentose phosphate pathway: 20, 18
- Fatty acid elongation: 20, 14
- Carbon fixation in photosynthetic organisms: 19, 18
- Propanoate metabolism: 19, 29
- Pantothenate and CoA biosynthesis: 18, 18
- Reactions with no subsystem: 17, 38
- Benzoate degradation: 17, 31
- Biotin metabolism: 17, 19
- Terpenoid backbone biosynthesis: 15, 15
- Nitrogen metabolism: 15, 14
- Lysine biosynthesis: 15, 18
- Histidine metabolism: 15, 15
- Nicotinate and nicotinamide metabolism: 15, 15
- Peptidoglycan biosynthesis: 14, 10
- Sulfur metabolism: 13, 12
- Fluorobenzoate degradation: 13, 7
- Biosynthesis of unsaturated fatty acids: 12, 18
- Geraniol degradation: 12, 11
- Chlorocyclohexane and chlorobenzene degradation: 12, 4
- Lipopolysaccharide biosynthesis: 12, 13
- Fructose and mannose metabolism: 11, 8
- Tryptophan metabolism: 11, 20
- Tyrosine metabolism: 11, 13
- Thiamine metabolism: 11, 10
- Riboflavin metabolism: 11, 8
- Glutathione metabolism: 10, 19
- Vitamin B6 metabolism: 10, 6
- Xylene degradation: 9, 5
- Lysine degradation: 8, 16
- Aminobenzoate degradation: 8, 12
- beta-Alanine metabolism: 8, 12
- Selenocompound metabolism: 8, 8
- Inositol phosphate metabolism: 7, 7
- D-Glutamine and D-glutamate metabolism: 7, 12
- Glycerolipid metabolism: 7, 5
- Toluene degradation: 7, 5
- Starch and sucrose metabolism: 6, 6
- Taurine and hypotaurine metabolism: 6, 10
- Ether lipid metabolism: 6, 3
- Cyanoamino acid metabolism: 5, 4
- C5-Branched dibasic acid metabolism: 5, 8
- Synthesis and degradation of ketone bodies: 4, 9
- Styrene degradation: 4, 3
- Tropane, piperidine and pyridine alkaloid biosynthesis: 4, 4
- Caprolactam degradation: 4, 10
- Phosphonate and phosphinate metabolism: 4, 5
- Arachidonic acid metabolism: 4, 4
- Dioxin degradation: 4, 1
- Chloroalkane and chloroalkene degradation: 4, 4
- Lipoic acid metabolism: 4, 3
- Galactose metabolism: 3, 4
- Pentose and glucuronate interconversions: 3, 3
- Biosynthesis of siderophore group nonribosomal peptides: 3, 3
- Glucosinolate biosynthesis: 3, 2
- Isoquinoline alkaloid biosynthesis: 3, 4
- Nitrotoluene degradation: 3, 1
- Phenylpropanoid biosynthesis: 3, 1
- Penicillin and cephalosporin biosynthesis: 2, 3
- D-Alanine metabolism: 2, 3
- Streptomycin biosynthesis: 2, 2
- Linoleic acid metabolism: 2, 2
- alpha-Linolenic acid metabolism: 2, 1
- Naphthalene degradation: 2, 3
- Butirosin and neomycin biosynthesis: 2, 1
- Limonene and pinene degradation: 2, 4
- Retinol metabolism: 2, 2
- Ascorbate and aldarate metabolism: 1, 1
- Atrazine degradation: 1, 3
- Novobiocin biosynthesis: 1, 3
- Polycyclic aromatic hydrocarbon degradation: 1, 2
- Benzoxazinoid biosynthesis: 1, 1
- Tetracycline biosynthesis: 1, 5
- Aflatoxin biosynthesis: 1, 5
- Biosynthesis of type II polyketide products: 1, 1
- Zeatin biosynthesis: 1, 1
- Ethylbenzene degradation: 1, 1
- Biosynthesis of ansamycins: 1, 3

Biomass reaction BIOMASS_REACTION: glycine + L-tyrosine zwitterion + L-aspartate(1-) + L-lysinium(1+) + L-threonine zwitterion + L-isoleucine zwitterion + L-leucine zwitterion + L-valine zwitterion + L-argininium(1+) + L-asparagine zwitterion + glutamate(1-) + L-glutamine zwitterion + L-proline + L-histidine zwitterion + L-alanine zwitterion + L-serine + L-cysteine zwitterion + L-methionine zwitterion + L-phenylalanine + L-tryptophan zwitterion + AMP + GMP(3-) + CMP + UMP(2-) + dAMP + dGMP(2-) + dCMP(2-) + dTMP + glycogen + ATP => ADP + phosphate + biomass